Naphthalene degradation in Staphylococcus aureus M1309
Subsystem of AGORA2 Staphylococcus aureus M1309, a genome-scale metabolic model of Staphylococcus aureus M1309, version 2.01. It holds 3 reactions and 1 gene.

- 4-Hydroxymethylsalicylate + 2 H+ + NADH + O2 → 4-Hydroxymethylcatechol + CO2 + H2O + NAD+ in the cytosol. salicylate,NADH:oxygen oxidoreductase (EC 1.14.13.1), encoded by WWM_RS15490. MetaNetX MNXR74932.
- 2 H+ + m-Cresotic acid + NADH + O2 → 4-Methylcatechol + CO2 + H2O + NAD+ in the cytosol. salicylate,NADH:oxygen oxidoreductase (EC 1.14.13.1), encoded by WWM_RS15490. MetaNetX MNXR60327.
- 3-Methylsalicylate + 2 H+ + NADH + O2 → 3-Methylcatechol + CO2 + H2O + NAD+ in the cytosol. salicylate,NADH:oxygen oxidoreductase (EC 1.14.13.1), encoded by WWM_RS15490. MetaNetX MNXR60320.